A KEGG organism pathway
Organism: Congregicoccus parvus (Prokaryotes > Bacteria > Verrucomicrobiota > Congregicoccus)
Derived from the reference map by orthology, which does not show that the pathway is active here.
Only part of this genome's gene assignments is listed here.

[Reaction sequence 1 (genes listed for only part of it)]
1. Pyruvate => (S)-2-Acetolactate. (S)-2-Acetolactate + CO2 <=> 2 Pyruvate (R00226, EC 2.2.1.6). Catalysed by acetolactate synthase I/II/III large subunit: ilvB_1 (ASA1KI_25200), ilvB_2 (ASA1KI_30910); acetolactate synthase I/III small subunit: ilvN (ASA1KI_34890).
2. (S)-2-Acetolactate <=> 3-Hydroxy-3-methyl-2-oxobutanoic acid (R05071, EC 1.1.1.86). Catalysed by ketol-acid reductoisomerase: ilvC (ASA1KI_34880).
3. 3-Hydroxy-3-methyl-2-oxobutanoic acid => (R)-2,3-Dihydroxy-3-methylbutanoate. (R)-2,3-Dihydroxy-3-methylbutanoate + NADP+ <=> 3-Hydroxy-3-methyl-2-oxobutanoic acid + NADPH + H+ (R04440, EC 1.1.1.86). Catalysed by ketol-acid reductoisomerase: ilvC.
Alternative to steps 2-3: (S)-2-Acetolactate => (R)-2,3-Dihydroxy-3-methylbutanoate. (R)-2,3-Dihydroxy-3-methylbutanoate + NADP+ <=> (S)-2-Acetolactate + NADPH + H+ (R04439, EC 1.1.1.86). Catalysed by ketol-acid reductoisomerase: ilvC.
4. (R)-2,3-Dihydroxy-3-methylbutanoate => 3-Methyl-2-oxobutanoic acid. (R)-2,3-Dihydroxy-3-methylbutanoate <=> 3-Methyl-2-oxobutanoic acid + H2O (R04441, EC 4.2.1.9). Catalysed by dihydroxy-acid dehydratase: ilvD (ASA1KI_31060).
5. 3-Methyl-2-oxobutanoic acid <=> L-Valine. Reaction R01214.
6. New starting compound: 2-Oxobutanoate => (S)-2-Aceto-2-hydroxybutanoate. Pyruvate + 2-Oxobutanoate <=> (S)-2-Aceto-2-hydroxybutanoate + CO2 (R08648, EC 2.2.1.6). Catalysed by acetolactate synthase I/II/III large subunit: ilvB_1, ilvB_2; acetolactate synthase I/III small subunit: ilvN.
7. (S)-2-Aceto-2-hydroxybutanoate <=> (R)-3-Hydroxy-3-methyl-2-oxopentanoate (R05069, EC 1.1.1.86). Catalysed by ketol-acid reductoisomerase: ilvC.
8. (R)-3-Hydroxy-3-methyl-2-oxopentanoate => (R)-2,3-Dihydroxy-3-methylpentanoate. (R)-2,3-Dihydroxy-3-methylpentanoate + NADP+ <=> (R)-3-Hydroxy-3-methyl-2-oxopentanoate + NADPH + H+ (R05068, EC 1.1.1.86). Catalysed by ketol-acid reductoisomerase: ilvC.
9. (R)-2,3-Dihydroxy-3-methylpentanoate => (S)-3-Methyl-2-oxopentanoic acid. (R)-2,3-Dihydroxy-3-methylpentanoate <=> (S)-3-Methyl-2-oxopentanoic acid + H2O (R05070, EC 4.2.1.9). Catalysed by dihydroxy-acid dehydratase: ilvD.
10. (S)-3-Methyl-2-oxopentanoic acid <=> L-Isoleucine. Reaction R02199.

[Reaction sequence 2 (genes listed for only part of it)]
1. Glycerone phosphate <=> D-Glyceraldehyde 3-phosphate. D-Glyceraldehyde 3-phosphate <=> Glycerone phosphate (R01015, EC 5.3.1.1). Catalysed by triosephosphate isomerase (TIM): tpiA (ASA1KI_41200).
2. D-Glyceraldehyde 3-phosphate <=> 3-Phospho-D-glyceroyl phosphate. D-Glyceraldehyde 3-phosphate + Orthophosphate + NAD+ <=> 3-Phospho-D-glyceroyl phosphate + NADH + H+ (R01061, EC 1.2.1.12). Catalysed by glyceraldehyde 3-phosphate dehydrogenase (phosphorylating): gap (ASA1KI_41220).
3. 3-Phospho-D-glyceroyl phosphate <=> 3-Phospho-D-glycerate. Reaction R01512.
4. 3-Phospho-D-glycerate <=> 2-Phospho-D-glycerate. 2-Phospho-D-glycerate <=> 3-Phospho-D-glycerate (R01518, EC 5.4.2.12). Catalysed by 2,3-bisphosphoglycerate-independent phosphoglycerate mutase: gpmI (ASA1KI_21890).
5. 2-Phospho-D-glycerate <=> Phosphoenolpyruvate. 2-Phospho-D-glycerate <=> Phosphoenolpyruvate + H2O (R00658, EC 4.2.1.11). Catalysed by enolase 1/2/3: eno (ASA1KI_25790).
6. Phosphoenolpyruvate => Pyruvate. ATP + Pyruvate <=> ADP + Phosphoenolpyruvate (R00200, EC 2.7.1.40). Catalysed by pyruvate kinase: pyk (ASA1KI_39160).

[Reaction sequence 3 (genes listed for only part of it)]
1. Chorismate => Anthranilate. Chorismate + Ammonia <=> Anthranilate + Pyruvate + H2O (R00985, EC 4.1.3.27). Catalysed by anthranilate synthase component I: trpE (ASA1KI_17910). Alternatively: Chorismate + L-Glutamine <=> Anthranilate + Pyruvate + L-Glutamate (R00986, EC 4.1.3.27). Catalysed by anthranilate synthase component I: trpE.
2. Anthranilate => N-(5-Phospho-D-ribosyl)anthranilate. Reaction R01073.
3. N-(5-Phospho-D-ribosyl)anthranilate => 1-(2-Carboxyphenylamino)-1-deoxy-D-ribulose 5-phosphate. Reaction R03509.
4. 1-(2-Carboxyphenylamino)-1-deoxy-D-ribulose 5-phosphate => Indoleglycerol phosphate. 1-(2-Carboxyphenylamino)-1-deoxy-D-ribulose 5-phosphate <=> Indoleglycerol phosphate + CO2 + H2O (R03508, EC 4.1.1.48). Catalysed by indole-3-glycerol phosphate synthase: trpC (ASA1KI_36200).
5. Indoleglycerol phosphate => L-Tryptophan. L-Serine + Indoleglycerol phosphate <=> L-Tryptophan + D-Glyceraldehyde 3-phosphate + H2O (R02722, EC 4.2.1.20). Catalysed by tryptophan synthase beta chain: ASA1KI_01560.

[Reaction sequence 4 (genes listed for only part of it)]
1. L-Glutamate => N-Acetyl-L-glutamate. Acetyl-CoA + L-Glutamate <=> CoA + N-Acetyl-L-glutamate (R00259, EC 2.3.1.1). Catalysed by amino-acid N-acetyltransferase: argA (ASA1KI_23670).
2. N-Acetyl-L-glutamate => N-Acetyl-L-glutamate 5-phosphate. ATP + N-Acetyl-L-glutamate <=> ADP + N-Acetyl-L-glutamate 5-phosphate (R02649, EC 2.7.2.8). Catalysed by acetylglutamate kinase: argB (ASA1KI_08210).
3. N-Acetyl-L-glutamate 5-phosphate => N-Acetyl-L-glutamate 5-semialdehyde. N-Acetyl-L-glutamate 5-semialdehyde + Orthophosphate + NADP+ <=> N-Acetyl-L-glutamate 5-phosphate + NADPH + H+ (R03443, EC 1.2.1.38). Catalysed by N-acetyl-gamma-glutamyl-phosphate reductase: argC (ASA1KI_04630).
4. N-Acetyl-L-glutamate 5-semialdehyde => N-Acetylornithine. N-Acetylornithine + 2-Oxoglutarate <=> N-Acetyl-L-glutamate 5-semialdehyde + L-Glutamate (R02283, EC 2.6.1.11). Catalysed by acetylornithine/N-succinyldiaminopimelate aminotransferase: ASA1KI_08220.
5. N-Acetylornithine => L-Ornithine. Reaction R00669 or R02282.

[Reaction sequence 5 (genes listed for only part of it)]
1. Oxaloacetate + Acetyl-CoA => Citrate. Reaction R00351.
2. Citrate => Isocitrate. Citrate <=> cis-Aconitate + H2O (R01325, EC 4.2.1.3). Catalysed by aconitate hydratase A / 2-methylisocitrate dehydratase: acnA (ASA1KI_20690). Then: Isocitrate <=> cis-Aconitate + H2O (R01900, EC 4.2.1.3). Catalysed by aconitate hydratase A / 2-methylisocitrate dehydratase: acnA. Alternatively: Citrate <=> Isocitrate (R01324, EC 4.2.1.3). Catalysed by aconitate hydratase A / 2-methylisocitrate dehydratase: acnA.
3. Isocitrate => 2-Oxoglutarate. Isocitrate + NADP+ <=> Oxalosuccinate + NADPH + H+ (R01899, EC 1.1.1.42). Catalysed by isocitrate dehydrogenase: ASA1KI_40500. Then: Oxalosuccinate <=> 2-Oxoglutarate + CO2 (R00268, EC 1.1.1.42). Catalysed by isocitrate dehydrogenase: ASA1KI_40500. Alternatively: Isocitrate + NADP+ <=> 2-Oxoglutarate + CO2 + NADPH + H+ (R00267, EC 1.1.1.42). Catalysed by isocitrate dehydrogenase: ASA1KI_40500.

[Reaction sequence 6 (genes listed for only part of it)]
1. L-Glutamate => L-Glutamyl 5-phosphate. ATP + L-Glutamate <=> ADP + L-Glutamyl 5-phosphate (R00239, EC 2.7.2.11). Catalysed by glutamate 5-kinase: proB (ASA1KI_21810).
2. L-Glutamyl 5-phosphate => L-Glutamate 5-semialdehyde. Reaction R03313.
3. L-Glutamate 5-semialdehyde => (S)-1-Pyrroline-5-carboxylate. L-Glutamate 5-semialdehyde <=> (S)-1-Pyrroline-5-carboxylate + H2O (R03314). Non-enzymatic.
4. (S)-1-Pyrroline-5-carboxylate => L-Proline. L-Proline + NADP+ <=> (S)-1-Pyrroline-5-carboxylate + NADPH + H+ (R01251, EC 1.5.1.2). Catalysed by pyrroline-5-carboxylate reductase: proC (ASA1KI_45160).

[Reaction sequence 7 (genes listed for only part of it)]
1. 5-Phospho-alpha-D-ribose 1-diphosphate => 1-(5-Phospho-D-ribosyl)-ATP. 1-(5-Phospho-D-ribosyl)-ATP + Diphosphate <=> ATP + 5-Phospho-alpha-D-ribose 1-diphosphate (R01071, EC 2.4.2.17). Catalysed by ATP phosphoribosyltransferase: hisG (ASA1KI_17850).
2. 1-(5-Phospho-D-ribosyl)-ATP => Phosphoribosyl-AMP. Reaction R04035.
3. Phosphoribosyl-AMP => 5-(5-Phospho-D-ribosylaminoformimino)-1-(5-phosphoribosyl)-imidazole-4-carboxamide. Phosphoribosyl-AMP + H2O <=> 5-(5-Phospho-D-ribosylaminoformimino)-1-(5-phosphoribosyl)-imidazole-4-carboxamide (R04037, EC 3.5.4.19). Catalysed by phosphoribosyl-AMP cyclohydrolase: hisI (ASA1KI_44800).
4. 5-(5-Phospho-D-ribosylaminoformimino)-1-(5-phosphoribosyl)-imidazole-4-carboxamide => N-(5'-Phospho-D-1'-ribulosylformimino)-5-amino-1-(5''-phospho-D-ribosyl)-4-imidazolecarboxamide. Reaction R04640.
5. N-(5'-Phospho-D-1'-ribulosylformimino)-5-amino-1-(5''-phospho-D-ribosyl)-4-imidazolecarboxamide => D-erythro-1-(Imidazol-4-yl)glycerol 3-phosphate. N-(5'-Phospho-D-1'-ribulosylformimino)-5-amino-1-(5''-phospho-D-ribosyl)-4-imidazolecarboxamide + L-Glutamine <=> D-erythro-1-(Imidazol-4-yl)glycerol 3-phosphate + 1-(5'-Phosphoribosyl)-5-amino-4-imidazolecarboxamide + L-Glutamate (R04558, EC 4.3.2.10). Catalysed by imidazole glycerol-phosphate synthase subunit HisF: hisF (ASA1KI_36810); imidazole glycerol-phosphate synthase subunit HisH: hisH (ASA1KI_01740).
6. D-erythro-1-(Imidazol-4-yl)glycerol 3-phosphate => 3-(Imidazol-4-yl)-2-oxopropyl phosphate. D-erythro-1-(Imidazol-4-yl)glycerol 3-phosphate <=> 3-(Imidazol-4-yl)-2-oxopropyl phosphate + H2O (R03457, EC 4.2.1.19). Catalysed by imidazoleglycerol-phosphate dehydratase: hisB (ASA1KI_01880).
7. 3-(Imidazol-4-yl)-2-oxopropyl phosphate => L-Histidinol phosphate. L-Histidinol phosphate + 2-Oxoglutarate <=> 3-(Imidazol-4-yl)-2-oxopropyl phosphate + L-Glutamate (R03243, EC 2.6.1.9). Catalysed by histidinol-phosphate aminotransferase: hisC_1 (ASA1KI_01890), hisC_2 (ASA1KI_11730).
8. L-Histidinol phosphate => L-Histidinol. L-Histidinol phosphate + H2O <=> L-Histidinol + Orthophosphate (R03013, EC 3.1.3.15). Catalysed by histidinol-phosphatase: hisN (ASA1KI_44580).
9. L-Histidinol => L-Histidinal. L-Histidinol + NAD+ <=> L-Histidinal + NADH + H+ (R03012, EC 1.1.1.23). Catalysed by histidinol dehydrogenase: hisD (ASA1KI_01920).
10. L-Histidinal => L-Histidine. L-Histidinal + H2O + NAD+ <=> L-Histidine + NADH + H+ (R01163, EC 1.1.1.23). Catalysed by histidinol dehydrogenase: hisD.

[Reaction sequence 8 (genes listed for only part of it)]
1. Phosphoenolpyruvate + D-Erythrose 4-phosphate => 2-Dehydro-3-deoxy-D-arabino-heptonate 7-phosphate. Phosphoenolpyruvate + D-Erythrose 4-phosphate + H2O <=> 2-Dehydro-3-deoxy-D-arabino-heptonate 7-phosphate + Orthophosphate (R01826, EC 2.5.1.54). Catalysed by 3-deoxy-7-phosphoheptulonate synthase: ASA1KI_03240; 3-deoxy-7-phosphoheptulonate synthase: aroF (ASA1KI_27210).
2. 2-Dehydro-3-deoxy-D-arabino-heptonate 7-phosphate => 3-Dehydroquinate. 2-Dehydro-3-deoxy-D-arabino-heptonate 7-phosphate <=> 3-Dehydroquinate + Orthophosphate (R03083, EC 4.2.3.4). Catalysed by 3-dehydroquinate synthase: aroB (ASA1KI_32200).
3. 3-Dehydroquinate => 3-Dehydroshikimate. 3-Dehydroquinate <=> 3-Dehydroshikimate + H2O (R03084, EC 4.2.1.10). Catalysed by 3-dehydroquinate dehydratase II: aroQ (ASA1KI_25130).
4. 3-Dehydroshikimate => Shikimate. Reaction R02413.
5. Shikimate => Shikimate 3-phosphate. Reaction R02412.
6. Shikimate 3-phosphate => 5-O-(1-Carboxyvinyl)-3-phosphoshikimate. Phosphoenolpyruvate + Shikimate 3-phosphate <=> Orthophosphate + 5-O-(1-Carboxyvinyl)-3-phosphoshikimate (R03460, EC 2.5.1.19). Catalysed by 3-phosphoshikimate 1-carboxyvinyltransferase: aroA (ASA1KI_34010).
7. 5-O-(1-Carboxyvinyl)-3-phosphoshikimate => Chorismate. 5-O-(1-Carboxyvinyl)-3-phosphoshikimate <=> Chorismate + Orthophosphate (R01714, EC 4.2.3.5). Catalysed by chorismate synthase: aroC (ASA1KI_45860).

[Reaction sequence 9 (genes listed for only part of it)]
1. Pyruvate => (R)-2-Methylmalate. Reaction R07399.
2. (R)-2-Methylmalate => 2-Methylmaleate. (R)-2-Methylmalate <=> 2-Methylmaleate + H2O (R03896, EC 4.2.1.35). Catalysed by 3-isopropylmalate/(R)-2-methylmalate dehydratase large subunit: leuC (ASA1KI_24140); 3-isopropylmalate/(R)-2-methylmalate dehydratase small subunit: leuD (ASA1KI_24150).
3. 2-Methylmaleate => D-erythro-3-Methylmalate. 2-Methylmaleate + H2O <=> D-erythro-3-Methylmalate (R03898, EC 4.2.1.35). Catalysed by 3-isopropylmalate/(R)-2-methylmalate dehydratase large subunit: leuC; 3-isopropylmalate/(R)-2-methylmalate dehydratase small subunit: leuD.
4. D-erythro-3-Methylmalate => 2-Oxobutanoate. 2-Oxobutanoate + CO2 + NADH + H+ <=> D-erythro-3-Methylmalate + NAD+ (R00994, EC 1.1.1.85). Catalysed by 3-isopropylmalate dehydrogenase: leuB (ASA1KI_31620).

[Reaction sequence 10 (genes listed for only part of it)]
1. 3-Phospho-D-glycerate <=> 3-Phosphonooxypyruvate. 3-Phospho-D-glycerate + NAD+ <=> 3-Phosphonooxypyruvate + NADH + H+ (R01513, EC 1.1.1.95). Catalysed by D-3-phosphoglycerate dehydrogenase / 2-oxoglutarate reductase: ASA1KI_38620.
2. 3-Phosphonooxypyruvate <=> O-Phospho-L-serine. Reaction R04173.
3. O-Phospho-L-serine => L-Serine. O-Phospho-L-serine + H2O <=> L-Serine + Orthophosphate (R00582, EC 3.1.3.3). Catalysed by phosphoserine / homoserine phosphotransferase: thrH (ASA1KI_27600).

[Reaction sequence 11 (genes listed for only part of it)]
1. D-Ribulose 5-phosphate + Formaldehyde <=> D-arabino-Hex-3-ulose 6-phosphate. Reaction R05338.
2. D-arabino-Hex-3-ulose 6-phosphate <=> D-Fructose 6-phosphate. Reaction R05339.
3. D-Fructose 6-phosphate <=> D-Fructose 1,6-bisphosphate. ATP + D-Fructose 6-phosphate <=> ADP + D-Fructose 1,6-bisphosphate (R00756, EC 2.7.1.11). Catalysed by ATP-dependent phosphofructokinase / diphosphate-dependent phosphofructokinase: ASA1KI_40390.
4. D-Fructose 1,6-bisphosphate <=> D-Glyceraldehyde 3-phosphate. D-Fructose 1,6-bisphosphate <=> Glycerone phosphate + D-Glyceraldehyde 3-phosphate (R01068, EC 4.1.2.13). Catalysed by fructose-bisphosphate aldolase, class II: fba (ASA1KI_30410).

[Reaction sequence 12 (genes listed for only part of it)]
1. Carbamoyl phosphate + L-Ornithine => L-Citrulline. Carbamoyl phosphate + L-Ornithine <=> Orthophosphate + L-Citrulline (R01398, EC 2.1.3.3). Catalysed by ornithine carbamoyltransferase: argF (ASA1KI_08230).
2. L-Citrulline + L-Aspartate => N-(L-Arginino)succinate. Reaction R01954.
3. N-(L-Arginino)succinate => L-Arginine + Fumarate. N-(L-Arginino)succinate <=> Fumarate + L-Arginine (R01086, EC 4.3.2.1). Catalysed by argininosuccinate lyase: argH (ASA1KI_19740).

[Further reactions]
L-Aspartate 4-semialdehyde => (2S,4S)-4-Hydroxy-2,3,4,5-tetrahydrodipicolinate. L-Aspartate 4-semialdehyde + Pyruvate <=> (2S,4S)-4-Hydroxy-2,3,4,5-tetrahydrodipicolinate + H2O (R10147, EC 4.3.3.7). Catalysed by 4-hydroxy-tetrahydrodipicolinate synthase: ASA1KI_15730, dapA_1 (ASA1KI_30810), dapA_2 (ASA1KI_38040).
LL-2,6-Diaminoheptanedioate <=> meso-2,6-Diaminoheptanedioate (R02735, EC 5.1.1.7). Catalysed by diaminopimelate epimerase: dapF (ASA1KI_33910).
N-Succinyl-2-L-amino-6-oxoheptanedioate => N-Succinyl-LL-2,6-diaminoheptanedioate. N-Succinyl-LL-2,6-diaminoheptanedioate + 2-Oxoglutarate <=> N-Succinyl-2-L-amino-6-oxoheptanedioate + L-Glutamate (R04475, EC 2.6.1.17). Catalysed by acetylornithine/N-succinyldiaminopimelate aminotransferase: ASA1KI_08220.
L-Homoserine => O-Succinyl-L-homoserine. Succinyl-CoA + L-Homoserine <=> CoA + O-Succinyl-L-homoserine (R01777, EC 2.3.1.46). Catalysed by homoserine O-acetyltransferase/O-succinyltransferase: ASA1KI_08440.
L-Homoserine => O-Phospho-L-homoserine. ATP + L-Homoserine <=> ADP + O-Phospho-L-homoserine (R01771, EC 2.7.1.39). Catalysed by phosphoserine / homoserine phosphotransferase: thrH.
L-Threonine => 2-Oxobutanoate. L-Threonine <=> 2-Oxobutanoate + Ammonia (R00996, EC 4.3.1.19). Catalysed by threonine dehydratase: ilvA (ASA1KI_40410).
L-Methionine => S-Adenosyl-L-methionine. Orthophosphate + Diphosphate + S-Adenosyl-L-methionine <=> ATP + L-Methionine + H2O (R00177, EC 2.5.1.6). Catalysed by S-adenosylmethionine synthetase: metK (ASA1KI_19600).
D-Xylulose 5-phosphate <=> D-Ribulose 5-phosphate. D-Ribulose 5-phosphate <=> D-Xylulose 5-phosphate (R01529, EC 5.1.3.1). Catalysed by ribulose-phosphate 3-epimerase: rpe (ASA1KI_26110).
D-Ribulose 5-phosphate <=> D-Ribose 5-phosphate. D-Ribose 5-phosphate <=> D-Ribulose 5-phosphate (R01056, EC 5.3.1.6). Catalysed by ribose 5-phosphate isomerase B: rpiB (ASA1KI_46310).
O-Phospho-L-homoserine => L-Threonine. O-Phospho-L-homoserine + H2O <=> L-Threonine + Orthophosphate (R01466, EC 4.2.3.1). Catalysed by threonine synthase: thrC (ASA1KI_26970).
Chorismate <=> Prephenate (R01715, EC 5.4.99.5). Catalysed by chorismate mutase / prephenate dehydratase: pheA (ASA1KI_31040).
Prephenate => Phenylpyruvate. Prephenate <=> Phenylpyruvate + H2O + CO2 (R01373, EC 4.2.1.51). Catalysed by chorismate mutase / prephenate dehydratase: pheA.
Phenylpyruvate => L-Phenylalanine. L-Phenylalanine + 2-Oxoglutarate <=> Phenylpyruvate + L-Glutamate (R00694, EC 2.6.1.9). Catalysed by histidinol-phosphate aminotransferase: hisC_1, hisC_2.
3-(4-Hydroxyphenyl)pyruvate => L-Tyrosine. L-Tyrosine + 2-Oxoglutarate <=> 3-(4-Hydroxyphenyl)pyruvate + L-Glutamate (R00734, EC 2.6.1.9). Catalysed by histidinol-phosphate aminotransferase: hisC_1, hisC_2.
L-Arogenate => L-Phenylalanine. L-Arogenate <=> L-Phenylalanine + H2O + CO2 (R00691, EC 4.2.1.51). Catalysed by chorismate mutase / prephenate dehydratase: pheA.
O-Acetyl-L-serine + Hydrogen sulfide => L-Cysteine. O-Acetyl-L-serine + Hydrogen sulfide <=> L-Cysteine + Acetate (R00897, EC 2.5.1.47). Catalysed by cysteine synthase: cysK (ASA1KI_36670).
D-Ribose 5-phosphate => 5-Phospho-alpha-D-ribose 1-diphosphate. ATP + D-Ribose 5-phosphate <=> AMP + 5-Phospho-alpha-D-ribose 1-diphosphate (R01049, EC 2.7.6.1). Catalysed by ribose-phosphate pyrophosphokinase: ASA1KI_19990.
Pyruvate => Oxaloacetate. ATP + Pyruvate + HCO3- <=> ADP + Orthophosphate + Oxaloacetate (R00344, EC 6.4.1.1). Catalysed by pyruvate carboxylase subunit B: oadA (ASA1KI_13550).
3-Methyl-2-oxobutanoic acid => alpha-Isopropylmalate. alpha-Isopropylmalate + CoA <=> Acetyl-CoA + 3-Methyl-2-oxobutanoic acid + H2O (R01213, EC 2.3.3.13). Catalysed by 2-isopropylmalate synthase: leuA (ASA1KI_18160), cimA (ASA1KI_26980).
alpha-Isopropylmalate => (2R,3S)-3-Isopropylmalate. (2R,3S)-3-Isopropylmalate <=> alpha-Isopropylmalate (R10170, EC 4.2.1.33). Catalysed by 3-isopropylmalate/(R)-2-methylmalate dehydratase large subunit: leuC; 3-isopropylmalate/(R)-2-methylmalate dehydratase small subunit: leuD.
(2R,3S)-3-Isopropylmalate => 4-Methyl-2-oxopentanoate. (2R,3S)-3-Isopropylmalate + NAD+ <=> 4-Methyl-2-oxopentanoate + CO2 + NADH + H+ (R10052, EC 1.1.1.85). Catalysed by 3-isopropylmalate dehydrogenase: leuB.
L-Glutamate => L-Glutamine. ATP + L-Glutamate + Ammonia <=> ADP + Orthophosphate + L-Glutamine (R00253, EC 6.3.1.2). Catalysed by glutamine synthetase: glnA (ASA1KI_25160).
L-Serine => Pyruvate. L-Serine <=> Pyruvate + Ammonia (R00220, EC 4.3.1.19). Catalysed by threonine dehydratase: ilvA.
(S)-1-Pyrroline-5-carboxylate => L-Proline. L-Proline + NAD+ <=> (S)-1-Pyrroline-5-carboxylate + NADH + H+ (R01248, EC 1.5.1.2). Catalysed by pyrroline-5-carboxylate reductase: proC.
O-Phospho-L-serine => L-Cysteine. O-Phospho-L-serine + Hydrogen sulfide <=> L-Cysteine + Orthophosphate (R07274, EC 2.5.1.47). Catalysed by cysteine synthase: cysK.
L-Histidinol => L-Histidine. L-Histidinol + 2 NAD+ + H2O <=> L-Histidine + 2 NADH + 2 H+ (R01158, EC 1.1.1.23). Catalysed by histidinol dehydrogenase: hisD.

The pathway described above: Biosynthesis of amino acids - Congregicoccus parvus
KEGG pathway oba01230
Class: Pathway map

[Modules complete in this genome]
Lysine biosynthesis, DAP aminotransferase pathway, aspartate => lysine (M00527)
Valine/isoleucine biosynthesis, pyruvate => valine / 2-oxobutanoate => isoleucine (M00019)
Cysteine biosynthesis, serine => cysteine (M00021)
Tryptophan biosynthesis, chorismate => tryptophan (M00023)
Ornithine biosynthesis, glutamate => ornithine (M00028)
Citrate cycle, first carbon oxidation, oxaloacetate => 2-oxoglutarate (M00010)
Glycolysis, core module involving three-carbon compounds (M00002)
PRPP biosynthesis, ribose-5P => PRPP (M00005)
Pentose phosphate pathway, non-oxidative phase, fructose-6P => ribose-5P (M00007)
Proline biosynthesis, glutamate => proline (M00015)
Isoleucine biosynthesis, threonine => 2-oxobutanoate => isoleucine (M00570)
Leucine biosynthesis, 2-oxoisovalerate => 2-oxoisocaproate (M00432)
